Xylene degradation in Geobacillus thermoglucosidasius (strain C56-YS93)
Subsystem of Path2Models BMID000000141669, a genome-scale metabolic model of Geobacillus thermoglucosidasius (strain C56-YS93). It holds 10 reactions and 27 genes.
The model assigns no subsystems; reactions are grouped by the KEGG pathway of their KEGG reaction, so a group may be only a fragment of its pathway. Arrows are two-way because the pipeline did not curate directions.

1. R02601, EC 4.2.1.-, 4.2.1.80
   H2O + 2-Hydroxy-2,4-pentadienoate ⇌ 4-hydroxy-2-oxopentanoate  (intracellular)
   Genes: Geoth_1677 or MetaCyc_GHH3_1723_MONOMER or MetaCyc_GHH3_1726_MONOMER
   KEGG R02601

2. 4-hydroxy-2-oxopentanoate pyruvate-lyase (acetaldehyde-forming), EC 4.1.3.39
   pyruvate + acetaldehyde ⇌ 4-hydroxy-2-oxopentanoate  (intracellular)
   Genes: Geoth_1679 or Geoth_1949 or MetaCyc_GHH3_1725_MONOMER or MetaCyc_GHH3_2000_MONOMER
   KEGG R00750

3. 3-Methylcatechol:oxygen 2,3-oxidoreductase(decyclizing), EC 1.13.11.-, 1.13.11.2
   H(+) + 2-Hydroxy-6-keto-2,4-heptadienoate ⇌ 3-methylcatechol + dioxygen  (intracellular)
   Genes: Geoth_1675 or Geoth_1947 or MetaCyc_GHH3_548_MONOMER or MetaCyc_GHH3_1721_MONOMER or MetaCyc_GHH3_1998_MONOMER
   KEGG R04089

4. 4-Methylcatechol:oxygen 2,3-oxidoreductase(decyclizing), EC 1.13.11.2
   H(+) + 2-Hydroxy-5-methyl-cis,cis-muconic semialdehyde ⇌ dioxygen + 4-methylcatechol  (intracellular)
   Genes: Geoth_1675 or Geoth_1947 or MetaCyc_GHH3_548_MONOMER or MetaCyc_GHH3_1721_MONOMER or MetaCyc_GHH3_1998_MONOMER
   KEGG R05295

5. R05297, EC 4.2.1.132, 4.2.1.80
   2-Hydroxy-cis-hex-2,4-dienoate + H2O ⇌ 4-hydroxy-2-oxohexanoate  (intracellular)
   Genes: Geoth_1677 or MetaCyc_GHH3_1723_MONOMER
   KEGG R05297, R05864

6. R05298, EC 4.1.3.-, 4.1.3.39
   pyruvate + propanal ⇌ 4-hydroxy-2-oxohexanoate  (intracellular)
   Genes: Geoth_1679 or Geoth_1949 or MetaCyc_GHH3_1725_MONOMER
   KEGG R05298

7. acetaldehyde:NAD+ oxidoreductase (CoA-acetylating), EC 1.2.1.10
   H(+) + NADH(2-) + acetyl-CoA(4-) ⇌ CoA + acetaldehyde + NAD(+)  (intracellular)
   Genes: Geoth_1678 or Geoth_1948 or Geoth_3897 or MetaCyc_GHH3_287_MONOMER or MetaCyc_GHH3_669_MONOMER or MetaCyc_GHH3_3567_MONOMER or MetaCyc_GHH3_1724_MONOMER or MetaCyc_GHH3_1990_MONOMER or MetaCyc_GHH3_1999_MONOMER or MetaCyc_GHH3_3283_MONOMER or MetaCyc_GHH3_3990_MONOMER
   KEGG R00228

8. propanal:NAD+ oxidoreductase (CoA-acylating), EC 1.2.1.10, 1.2.1.27
   H(+) + NADH(2-) + propionyl-CoA(4-) ⇌ CoA + NAD(+) + propanal  (intracellular)
   Genes: Geoth_1939
   KEGG R09097

9. 2-hydroxy-5-methyl-cis,cis-muconic semialdehyde:NAD+ 6-oxidoreductase, EC 1.2.1.32
   H2O + 2-Hydroxy-5-methyl-cis,cis-muconic semialdehyde + NAD(+) ⇌ H(+) + H(+) + NADH(2-) + 2-Hydroxy-5-methyl-cis,cis-muconate  (intracellular)
   Genes: Geoth_1682
   KEGG R05353

10. 2-Hydroxy-5-methyl-cis,cis-muconate 2-Oxo-5-methyl-cis-muconate isomerase, EC 5.3.2.-
   2-Hydroxy-5-methyl-cis,cis-muconate ⇌ 5-methyl-2-oxo-3-hexene-1,6-dioate  (intracellular)
   Genes: Geoth_1681 or Geoth_3855
   KEGG R05389

Genes: Geoth_1679, Geoth_1949, MetaCyc_GHH3_1725_MONOMER, MetaCyc_GHH3_2000_MONOMER, Geoth_1677, MetaCyc_GHH3_1723_MONOMER, MetaCyc_GHH3_1726_MONOMER, Geoth_1678, Geoth_1948, Geoth_3897, MetaCyc_GHH3_287_MONOMER, MetaCyc_GHH3_669_MONOMER, MetaCyc_GHH3_3567_MONOMER, MetaCyc_GHH3_1724_MONOMER, MetaCyc_GHH3_1990_MONOMER, MetaCyc_GHH3_1999_MONOMER, MetaCyc_GHH3_3283_MONOMER, MetaCyc_GHH3_3990_MONOMER, Geoth_1939, Geoth_1675, Geoth_1947, MetaCyc_GHH3_548_MONOMER, MetaCyc_GHH3_1721_MONOMER, MetaCyc_GHH3_1998_MONOMER, Geoth_1682, Geoth_1681, Geoth_3855